One subsystem of Heriocheircanceri (maureencarey/paradigm), a genome-scale metabolic model of an organism or community that the file does not name: 9 reactions and 5 genes.
The model file names no subsystems; reactions are grouped by the subsystem or pathway that their identifiers have in BiGG, VMH, KEGG or MetaCyc, so a group may be only a fragment of its pathway.

1. L-fucose isomerase, EC 5.3.1.3
   D Arabinose -> D-Ribulose  (cytoplasm)
   Genes: A0H76_2025-t39_1-p1
   Rhea 13850, 13849; KEGG R01577; MetaNetX MNXR95909

2. Phosphoglucomutase, EC 5.4.2.8, 5.4.2.2, 5.4.2.5
   D-Glucose 1-phosphate -> D-Glucose 6-phosphate  (cytoplasm)
   Genes: A0H76_1326-t39_1-p1 or A0H76_196-t39_1-p1
   KEGG R08639; MetaNetX MNXR102548

3. Alpha,alpha-trehalose-phosphate synthase (UDP-forming), EC 2.4.1.15
   D-Glucose 6-phosphate + UDPglucose -> H+ + Alpha,alpha'-Trehalose 6-phosphate + UDP  (cytoplasm)
   Genes: A0H76_1727-t39_1-p1
   Rhea 18889, 18892; KEGG R00836, R06043; MetaNetX MNXR104927

4. Trehalose-phosphatase, EC 3.1.3.12
   H2O + Alpha,alpha'-Trehalose 6-phosphate -> Phosphate + Trehalose  (cytoplasm)
   Genes: A0H76_1727-t39_1-p1
   Rhea 23421, 23422; KEGG R02778, R06228; MetaNetX MNXR104926

5. Phosphomannomutase, EC 5.4.2.8
   D-Mannose 1-phosphate -> D-Mannose 6-phosphate  (cytoplasm)
   Genes: A0H76_1627-t39_1-p1 or A0H76_196-t39_1-p1
   Rhea 11143, 11140; KEGG R01818; MetaNetX MNXR101729

6. Phosphopentomutase 2 (deoxyribose), EC 5.4.2.7
   2-Deoxy-D-ribose 1-phosphate -> 2-Deoxy-D-ribose 5-phosphate  (cytoplasm)
   Rhea 25205, 25208; KEGG R02749; MetaNetX MNXR103116

7. Deoxyribose-phosphate aldolase, EC 4.1.2.4
   2-Deoxy-D-ribose 5-phosphate -> Acetaldehyde + Glyceraldehyde 3-phosphate  (cytoplasm)
   Rhea 12821, 12822; KEGG R01066; MetaNetX MNXR97787

8. Acetaldehyde condensation
   2 Acetaldehyde -> R Acetoin  (cytoplasm)
   MetaNetX MNXR95211

9. Allantoate amidohydrolase, EC 3.5.3.9
   Allantoate + 2 H2O + 2 H+ -> CO2 + 2 Ammonium + (-)-Ureidoglycolate  (cytoplasm)
   Rhea 32279, 32282; MetaNetX MNXR95768

Subsystem: Alternate Carbon Metabolism